NUCLEOTIDE SALVAGE PATHWAY in an organism or community that the file does not name
Subsystem of AUG15_reduced_model_CF_WT_P4_Bio141 (LewisLabUCSD/iCHO3K), a genome-scale metabolic model of an organism or community that the file does not name. It holds 3 reactions and 2 genes.

- adenine + 5-phospho-alpha-d-ribose 1-diphosphate -> amp c10h12n5o7p + diphosphate in the cytosol. adenine phosphoribosyltransferase (EC 2.4.2.7, 2.4.2.8), encoded by Aprt.
- 5-phospho-alpha-d-ribose 1-diphosphate + guanine -> diphosphate + gmp c10h12n5o8p in the cytosol. guanine phosphoribosyltransferase (EC 2.4.2.22, 2.4.2.7, 2.4.2.8), encoded by Hprt1.
- 5-phospho-alpha-d-ribose 1-diphosphate + hypoxanthine -> diphosphate + imp c10h11n4o8p in the cytosol. hypoxanthine phosphoribosyltransferase (Hypoxanthine) (EC 2.4.2.8), encoded by Hprt1.